One subsystem of Model Exported from COBRA Toolbox (rangel10/tesis-repo), a genome-scale metabolic model of Saccharomyces cerevisiae S288C: 44 reactions and 39 genes.

1. Choline kinase, EC 2.7.1.32
   Choline + ATP => ADP + Choline phosphate + H+  (cytoplasm)
   Genes: CKI1

2. Choline phosphate cytididyltransferase, EC 2.7.7.15
   Choline phosphate + CTP + H+ => CDPcholine + Diphosphate  (cytoplasm)
   Genes: PCT1

3. Diacylglycerol cholinephosphotransferase  yeast specific
   0.01 1 2 Diacylglycerol yeast specific + CDPcholine => CMP + H+ + 0.01 Phosphatidylcholine yeast specific  (cytoplasm)
   Genes: CPT1 or EPT1

4. CDP Diacylglycerol synthetase  yeast specific  mitochondrial
   CTP + H+ + 0.01 Phosphatidate yeast specific <=> 0.01 CDPdiacylglycerol yeast specific + Diphosphate  (mitochondrion)
   Genes: CDS1

5. CDP diacylglycerol  serine O phosphatidyltransferae  yeast specific  mitochondrial
   0.01 CDPdiacylglycerol yeast specific + Glycerol 3-phosphate <=> CMP + H+ + 0.01 Phosphatidylglycerophosphate yeast specific  (mitochondrion)
   Genes: PGS1

6. Phosphatidylglycerol phosphate phosphatase A  yeast specific  mitochondrial
   H2O + 0.01 Phosphatidylglycerophosphate yeast specific => 0.01 Phosphatidylglycerol yeast specific + Phosphate  (mitochondrion)

7. Cardiolipin synthase  yeast specific  mitochondrial
   0.01 CDPdiacylglycerol yeast specific + 0.01 Phosphatidylglycerol yeast specific => 0.01 Cardiolipin yeast specific + CMP + H+  (mitochondrion)
   Genes: CRD1

8. Phosphatidylserine synthase  yeast specific  mitochondrial
   0.01 CDPdiacylglycerol yeast specific + L-Serine <=> CMP + H+ + 0.01 Phosphatidylserine yeast specific  (mitochondrion)
   Genes: CHO1

9. Phosphatidylserine decarboxylase  yeast specific  mitochondrial
   H+ + 0.01 Phosphatidylserine yeast specific => CO2 + 0.01 Phosphatidylethanolamine yeast specific  (mitochondrion)
   Genes: PSD1

10. Ethanolamine kinase, EC 2.7.1.82
   ATP + Ethanolamine => ADP + Ethanolamine phosphate + H+  (cytoplasm)
   Genes: EKI1

11. Phosphoethanolamine cytidyltransferase, EC 2.7.7.14
   CTP + Ethanolamine phosphate + H+ => CDPethanolamine + Diphosphate  (cytoplasm)
   Genes: ECT1

12. Ethanolaminephosphotransferase  yeast specific
   0.01 1 2 Diacylglycerol yeast specific + CDPethanolamine <=> CMP + H+ + 0.01 Phosphatidylethanolamine yeast specific  (cytoplasm)
   Genes: EPT1

13. Phosphatidylethanolamine N methyltransferase  yeast specific
   S-Adenosyl-L-methionine + 0.01 Phosphatidylethanolamine yeast specific => S-Adenosyl-L-homocysteine + H+ + 0.01 Phosphatidyl N methylethanolamine yeast specific  (cytoplasm)
   Genes: CHO2

14. Methylene fatty acyl phospholipid synthase  yeast specific
   S-Adenosyl-L-methionine + 0.01 Phosphatidyl N methylethanolamine yeast specific => S-Adenosyl-L-homocysteine + H+ + 0.01 Phosphatidyl N dimethylethanolamine  (cytoplasm)
   Genes: OPI3

15. Phosphatidyl N methylethanolamine N methyltransferase  yeast specific
   S-Adenosyl-L-methionine + 0.01 Phosphatidyl N dimethylethanolamine => S-Adenosyl-L-homocysteine + H+ + 0.01 Phosphatidylcholine yeast specific  (cytoplasm)
   Genes: OPI3

16. Glycerol 3 phosphate acyltransferase  glycerol 3 phosphate   yeast specific
   0.02 Decanoyl-CoA (n-C10:0CoA) + 0.06 Dodecanoyl-CoA (n-C12:0CoA) + Glycerol 3-phosphate + 0.17 Hexadecenoyl-CoA (n-C16:1CoA) + 0.27 Palmitoyl-CoA (n-C16:0CoA) + 0.09 Octadecynoyl CoA n C182CoA + 0.24 Octadecenoyl-CoA (n-C18:1CoA) + 0.05 Stearoyl-CoA (n-C18:0CoA) + 0.1 Tetradecanoyl-CoA (n-C14:0CoA) => 0.01 1 Acyl sn glycerol 3 phosphate + CoA  (cytoplasm)
   Genes: GPT2 or SCT1

17. 1 Acyl glycerol 3 phosphate acyltransferase  yeast specific
   0.01 1 Acyl sn glycerol 3 phosphate + 0.02 Decanoyl-CoA (n-C10:0CoA) + 0.06 Dodecanoyl-CoA (n-C12:0CoA) + 0.17 Hexadecenoyl-CoA (n-C16:1CoA) + 0.27 Palmitoyl-CoA (n-C16:0CoA) + 0.09 Octadecynoyl CoA n C182CoA + 0.24 Octadecenoyl-CoA (n-C18:1CoA) + 0.05 Stearoyl-CoA (n-C18:0CoA) + 0.1 Tetradecanoyl-CoA (n-C14:0CoA) => CoA + 0.01 Phosphatidate yeast specific  (cytoplasm)
   Genes: SLC1 or unknown gene

18. Diacylglycerol pyrophosphate phosphatase  yeast specific
   H2O + 0.01 Phosphatidate yeast specific => 0.01 1 2 Diacylglycerol yeast specific + Phosphate  (cytoplasm)
   Genes: LPP1 or DPP1

19. CDP Diacylglycerol synthetase  yeast specific
   CTP + H+ + 0.01 Phosphatidate yeast specific <=> 0.01 CDPdiacylglycerol yeast specific + Diphosphate  (cytoplasm)
   Genes: CDS1

20. Phosphatidylinositol synthase  yeast specific
   0.01 CDPdiacylglycerol yeast specific + Myo-Inositol => CMP + H+ + 0.01 Phosphatidyl 1D myo inositol yeast specific  (cytoplasm)
   Genes: PIS1

21. 1 phosphatidylinositol 3 kinase  yeast specific
   ATP + 0.01 Phosphatidyl 1D myo inositol yeast specific => ADP + H+ + 0.01 Phosphatidyl 1D myo 3 inositol yeast specific  (cytoplasm)
   Genes: TOR2 or VPS34 or TOR1

22. Phosphatidylinositol 3 phosphate 4 kinase  yeast specific
   ATP + 0.01 Phosphatidyl 1D myo 3 inositol yeast specific => ADP + H+ + 0.01 Phosphatidyl 1D myo inositol 3 4 bisphosphate yeast specific  (cytoplasm)

23. Phosphatidylinositol 3 phosphate 5 kinase  yeast specfic
   ATP + 0.01 Phosphatidyl 1D myo 3 inositol yeast specific => ADP + H+ + 0.01 1 Phosphatidyl D myo inositol 3 5 bisphosphate yeast specific  (cytoplasm)
   Genes: FAB1

24. 1 phosphatidylinositol 3 5 bisphosphate 5 phosphatase  yeast specific
   H2O + 0.01 1 Phosphatidyl D myo inositol 3 5 bisphosphate yeast specific => 0.01 Phosphatidyl 1D myo 3 inositol yeast specific + Phosphate  (cytoplasm)
   Genes: INP52 or INP53 or SAC1

25. Phosphatidylinositol 4 kinase  yeast specific
   ATP + 0.01 Phosphatidyl 1D myo inositol yeast specific => ADP + H+ + 0.01 Phosphatidyl 1D myo 4 inositol yeast specific  (cytoplasm)
   Genes: PIK1 or STT4

26. Phosphatidylinositol 4 phosphate 5 kinase  yeast specfic
   ATP + 0.01 Phosphatidyl 1D myo 4 inositol yeast specific => ADP + H+ + 0.01 1 Phosphatidyl D myo inositol 4 5 bisphosphate yeast specific  (cytoplasm)
   Genes: MSS4

27. 1 phosphatidylinositol 4 5 bisphosphate 5 phosphatase  yeast specific
   H2O + 0.01 1 Phosphatidyl D myo inositol 4 5 bisphosphate yeast specific => 0.01 Phosphatidyl 1D myo 4 inositol yeast specific + Phosphate  (cytoplasm)
   Genes: INP52 or INP53 or INP54 or INP51

28. 1 phosphatidylinositol 4 5 bisphosphate phosphodiesterase  yeast specific
   H2O + 0.01 1 Phosphatidyl D myo inositol 4 5 bisphosphate yeast specific => 0.01 1 2 Diacylglycerol yeast specific + H+ + 1D myo Inositol 1 4 5 trisphosphate  (cytoplasm)
   Genes: PLC1

29. Phosphatidylserine synthase  yeast specific
   0.01 CDPdiacylglycerol yeast specific + L-Serine <=> CMP + H+ + 0.01 Phosphatidylserine yeast specific  (cytoplasm)
   Genes: CHO1

30. Phosphatidate kinase  yeast specific
   ATP + 0.01 Phosphatidate yeast specific => ADP + 0.01 Diacylglycerol pyrophosphate yeast specific  (cytoplasm)

31. Lipid phosphate phosphatase  yeast specific
   0.01 Diacylglycerol pyrophosphate yeast specific + H2O => H+ + 0.01 Phosphatidate yeast specific + Phosphate  (cytoplasm)
   Genes: DPP1 or LPP1

32. Glycerol 3 phosphate acyltransferase  glycerone phosphate   yeast specific
   0.02 Decanoyl-CoA (n-C10:0CoA) + 0.06 Dodecanoyl-CoA (n-C12:0CoA) + Dihydroxyacetone phosphate + 0.17 Hexadecenoyl-CoA (n-C16:1CoA) + 0.27 Palmitoyl-CoA (n-C16:0CoA) + 0.09 Octadecynoyl CoA n C182CoA + 0.24 Octadecenoyl-CoA (n-C18:1CoA) + 0.05 Stearoyl-CoA (n-C18:0CoA) + 0.1 Tetradecanoyl-CoA (n-C14:0CoA) => 0.01 1 Acyl glycerone 3 phosphate yeast specific + CoA  (cytoplasm)
   Genes: GPT2 or SCT1

33. Acyldihydroxyacetonephosphate reductase  yeast specific
   0.01 1 Acyl glycerone 3 phosphate yeast specific + H+ + NADPH => 0.01 1 Acyl sn glycerol 3 phosphate + NADP+  (cytoplasm)
   Genes: AYR1

34. Lyso phosphatidylcholine acyltransferase acyltransferase  yeast specific
   0.01 1 Acyl sn glycerol 3 phosphocholine yeast specific + 0.02 Decanoyl-CoA (n-C10:0CoA) + 0.06 Dodecanoyl-CoA (n-C12:0CoA) + 0.17 Hexadecenoyl-CoA (n-C16:1CoA) + 0.27 Palmitoyl-CoA (n-C16:0CoA) + 0.09 Octadecynoyl CoA n C182CoA + 0.24 Octadecenoyl-CoA (n-C18:1CoA) + 0.05 Stearoyl-CoA (n-C18:0CoA) + 0.1 Tetradecanoyl-CoA (n-C14:0CoA) => CoA + 0.01 Phosphatidylcholine yeast specific  (cytoplasm)
   Genes: TAZ1

35. Inositol 1 4 5 triphosphate 6 kinase  nucleus
   ATP + 1D myo Inositol 1 4 5 trisphosphate => ADP + H+ + 1D myo Inositol 1 4 5 6 tetrakisphosphate  (nucleus)
   Genes: ARG82

36. Inositol 1 4 5 6  tetrakisphosphate 3 kinase  nucleus
   ATP + 1D myo Inositol 1 4 5 6 tetrakisphosphate => ADP + H+ + 1D myo Inositol 1 3 4 5 6 pentakisphosphate  (nucleus)
   Genes: ARG82

37. Inositol 1 3 4 5 6 pentakisphosphate 2 kinase  nuclear
   ATP + 1D myo Inositol 1 3 4 5 6 pentakisphosphate => ADP + H+ + Myo-Inositol hexakisphosphate  (nucleus)
   Genes: IPK1

38. Inositol 1 4 5 trisphosphate 3 kinase  nucleus
   ATP + 1D myo Inositol 1 4 5 trisphosphate => ADP + H+ + 1D myo Inositol 1 3 4 5 tetrakisphosphate  (nucleus)
   Genes: ARG82

39. Inositol 1 3 4 5 triphosphate 6 kinase  nucleus
   ATP + 1D myo Inositol 1 3 4 5 tetrakisphosphate => ADP + H+ + 1D myo Inositol 1 3 4 5 6 pentakisphosphate  (nucleus)
   Genes: ARG82

40. Myo Inositol 1 phosphate synthase, EC 5.5.1.4
   D-Glucose 6-phosphate => 1D-myo-Inositol 1-phosphate  (cytoplasm)
   Genes: INO1

41. Myo-inositol 1-phosphatase, EC 3.1.3.25
   H2O + 1D-myo-Inositol 1-phosphate => Myo-Inositol + Phosphate  (cytoplasm)
   Genes: INM1

42. Phosphatidylinositol 4 kinase  nuclear  yeast specifc
   ATP + 0.01 Phosphatidyl 1D myo inositol yeast specific => ADP + H+ + 0.01 Phosphatidyl 1D myo 4 inositol yeast specific  (nucleus)
   Genes: PIK1

43. Phosphatidylserine decarboxylase  yeast specific  Golgi
   H+ + 0.01 Phosphatidylserine yeast specific => CO2 + 0.01 Phosphatidylethanolamine yeast specific  (Golgi apparatus)
   Genes: PSD2

44. Phosphatidylserine decarboxylase  yeast specific  vacuolar
   H+ + 0.01 Phosphatidylserine yeast specific => CO2 + 0.01 Phosphatidylethanolamine yeast specific  (vacuole)
   Genes: PSD2

Genes: SLC1, AYR1, PGS1, PCT1, CRD1, CKI1, CPT1, EPT1, LPP1, DPP1, CDS1, EKI1, GPT2, SCT1, TAZ1, OPI3, IPK1, ARG82, INM1, INO1, ECT1, CHO2, INP52, INP53, SAC1, FAB1, INP54, INP51, PLC1, MSS4, TOR2, VPS34, TOR1, PIK1, STT4, PIS1, PSD2, PSD1, CHO1

Subsystem: Phospholipid Biosynthesis